# Cardiolipin Biosynthesis CL(20:2(11Z,14Z)/16:0/18:0/18:1(9Z)) (PW222349)

Organism: Homo sapiens
Category: Metabolic

## Description
Cardiolipin (CL) is an important component of the inner mitochondrial membrane where it constitutes about 20% of the total lipid composition. It is essential for the optimal function of numerous enzymes that are involved in mitochondrial energy metabolism (Wikipedia). Cardiolipin biosynthesis occurs mainly in the mitochondria, but there also exists an alternative synthesis route for CDP-diacylglycerol that takes place in the endoplasmic reticulum. This second route may supplement this pathway. All membrane-localized enzymes are coloured dark green in the image. First, dihydroxyacetone phosphate (or glycerone phosphate) from glycolysis is used by the cytosolic enzyme glycerol-3-phosphate dehydrogenase [NAD(+)] to synthesize sn-glycerol 3-phosphate. Second, the mitochondrial outer membrane enzyme glycerol-3-phosphate acyltransferase esterifies an acyl-group to the sn-1 position of sn-glycerol 3-phosphate to form 1-acyl-sn-glycerol 3-phosphate (lysophosphatidic acid or LPA). Third, the enzyme 1-acyl-sn-glycerol-3-phosphate acyltransferase converts LPA into phosphatidic acid (PA or 1,2-diacyl-sn-glycerol 3-phosphate) by esterifying an acyl-group to the sn-2 position of the glycerol backbone. PA is then transferred to the inner mitochondrial membrane to continue cardiolipin synthesis. Fourth, magnesium-dependent phosphatidate cytidylyltransferase catalyzes the conversion of PA into CDP-diacylglycerol. Fifth, CDP-diacylglycerol--glycerol-3-phosphate 3-phosphatidyltransferase synthesizes phosphatidylglycerophosphate (PGP). Sixth, phosphatidylglycerophosphatase and protein-tyrosine phosphatase dephosphorylates PGP to form phosphatidylglycerol (PG). Last, cardiolipin synthase catalyzes the synthesis of cardiolipin by transferring a phosphatidyl group from a second CDP-diacylglycerol to PG. It requires a divalent metal cation cofactor.

## Proteins
Glycerol-3-phosphate dehydrogenase [NAD(+)], cytoplasmic (GPD1, P21695); 1-Acyl-sn-glycerol-3-phosphate acyltransferase epsilon (AGPAT5, Q9NUQ2); Phosphatidate cytidylyltransferase 2 (CDS2, O95674); CDP-diacylglycerol--glycerol-3-phosphate 3-phosphatidyltransferase, mitochondrial (PGS1, Q32NB8); Phosphatidylglycerophosphatase and protein-tyrosine phosphatase 1 (PTPMT1, Q8WUK0); Cardiolipin synthase (CRLS1, Q9UJA2); Glycerol-3-phosphate acyltransferase

## Genes in the diagram
GPAM

## Metabolites
CDP-DG(18:0/18:1(9Z)); Coenzyme A; Cytidine monophosphate; Cytidine triphosphate; Dihydroxyacetone phosphate; Eicosadienoyl-CoA; Glycerol 3-phosphate; Hydrogen Ion; LysoPA(20:2(11Z,14Z)/0:0); NAD; NADH; PA(20:2(11Z,14Z)/16:0); PG(16:0/16:0); Phosphate; Pyrophosphate; Water

## Reactions among these elements
1. Dihydroxyacetone phosphate + NADH => Glycerol 3-phosphate + NAD; catalyst: Glycerol-3-phosphate dehydrogenase [NAD(+)], cytoplasmic (GPD1)
2. Eicosadienoyl-CoA + Glycerol 3-phosphate => Coenzyme A + LysoPA(20:2(11Z,14Z)/0:0); catalyst: Glycerol-3-phosphate acyltransferase (GPAM)

## References
PMID 16678169, PMID 21173190, PMID 22409430, PMID 18238778